Cell wall biosynthesis in Streptococcus agalactiae STIR CD 27
Subsystem of AGORA2 Streptococcus agalactiae STIR CD 27, a genome-scale metabolic model of Streptococcus agalactiae STIR CD 27, version 2.01. It holds 61 reactions and 35 genes.

reaction | equation | compartment | EC | gene rule | PMID
R07384 | CMP + 2 proton + Plasmenylethanolamine ⇌ 1-Alkenyl-2-acylglycerol + CDP-ethanolamine(1-) | cytosol | - | mraY [WP_000480020.1] or SAG0131_RS118115 | -
CDP-glycerol polyglycerophosphate glycerophosphotransferase | N-Acetyl-beta-D-mannosaminyl-1,4-N-acetyl-D- glucosaminyldiphosphoundecaprenol + 45 CDPglycerol ⇌ 45 CMP + 45 proton + Prenol-45n teichoic acid | cytosol | - | - | -
D-alanine-polyphosphoribitol ligase | 45 D-alanine + 45 ATP + Prenol-45n teichoic acid → 45 AMP + 45 Water + 45 Diphosphate + Prenol-45n teichoic acid-alanine substituted | cytosol | - | SAG0131_RS111880 and SAG0131_RS111895 and (dltC [WP_000351975.1] or SAG0131_RS111885) and SAG0131_RS111890 | -
Teichoic acid D-alanine substituted export | Peptidoglycan polymer (n-1 subunits) + Prenol-45n teichoic acid-alanine substituted ⇌ glycerol teichoic acid (n=45), linked, D-ala substituted + Undecaprenyl phosphate | cytosol | - | - | -
UDP-N-acetylglucosamine:undecaprenylphosphate N-acetylglucosamine -1-phosphate transferase | UDP-N-acetyl-alpha-D-glucosamine(2-) + Undecaprenyl phosphate → UMP + Undecaprenyl diphospho N-acetyl-glucosamine | cytosol | 2.7.8.33 | SAG0131_RS115630 | -
Minor teichoic acid synthesis (n=30) | Water + 30 UDP-N-acetyl-D-galactosamine(2-) + 30 UDPglucose ⇌ minor teichoic acid (acetylgalactosamine glucose phosphate, n=30) + 30 UDP + 30 UMP | cytosol | - | - | -
phospho-N-acetylmuramoyl-pentapeptide-transferase (gamma-glutamate) | UDP-N-acetylmuramoyl-L-alanyl-gamma-D-glutamyl-L-lysyl-D-alanyl-D-alanine + Undecaprenyl phosphate → Undecaprenyl-diphospho-N-acetylmuramoyl-L-alanyl-gamma-D-glutamyl-L-lysyl-D-alanyl-D-alanine + UMP | cytosol | 2.7.8.13 | mraY [WP_000480020.1] or SAG0131_RS118115 | -
UDP-N-acetylglucosamine-N-acetylmuramyl-(pentapeptide)pyrophosphoryl-undecaprenol N-acetylglucosamine transferase | Undecaprenyl-diphospho-N-acetylmuramoyl-L-alanyl-gamma-D-glutamyl-L-lysyl-D-alanyl-D-alanine + UDP-N-acetyl-alpha-D-glucosamine(2-) → proton + Undecaprenyl-diphospho-N-acetylmuramoyl-(N-acetylglucosamine)-L-alanyl-gamma-D-glutamyl-L-lysyl-D-alanyl-D-alanine + UDP | cytosol | 2.4.1.227 | QOR44_RS02635 [WP_000516700.1] or SAG0131_RS114415 | -
glutamine synthetase (uaaGgla) | ATP + Ammonium + Undecaprenyl-diphospho-N-acetylmuramoyl-(N-acetylglucosamine)-L-alanyl-gamma-D-glutamyl-L-lysyl-D-alanyl-D-alanine → ADP + proton + hydrogenphosphate + Undecaprenyl-diphospho-N-acetylmuramoyl-(N-acetylglucosamine)-L-alanyl-D-isoglutaminyl-L-lysyl-D-alanyl-D-alanine | cytosol | 6.3.1.2 | SAG0131_RS111760 | -
phospho-N-acetylmuramoyl-pentapeptide-transferase (meso-2,6-diaminopimelate) | Undecaprenyl phosphate + UDP-N-acetylmuramoyl-L-alanyl-D-glutamyl-meso-2,6-diaminopimeloyl-D-alanyl-D-alanine → Undecaprenyl-diphospho-N-acetylmuramoyl-L-alanyl-D-glutamyl-meso-2,6-diaminopimeloyl-D-alanyl-D-alanine + UMP | cytosol | 2.7.8.13 | SAG0131_RS118115 or mraY [WP_000480020.1] | -
UDP-N-acetylglucosamine-N-acetylmuramyl-(pentapeptide)pyrophosphoryl-undecaprenol N-acetylglucosamine transferase | UDP-N-acetyl-alpha-D-glucosamine(2-) + Undecaprenyl-diphospho-N-acetylmuramoyl-L-alanyl-D-glutamyl-meso-2,6-diaminopimeloyl-D-alanyl-D-alanine → proton + Undecaprenyl-diphospho-N-acetylmuramoyl-(N-acetylglucosamine)-L-ala-D-glu-meso-2,6-diaminopimeloyl-D-ala-D-ala + UDP | cytosol | 2.4.1.227 | SAG0131_RS114415 or QOR44_RS02635 [WP_000516700.1] | -
glutamine synthetase (uaagmda) | ATP + Ammonium + Undecaprenyl-diphospho-N-acetylmuramoyl-(N-acetylglucosamine)-L-ala-D-glu-meso-2,6-diaminopimeloyl-D-ala-D-ala → ADP + proton + hydrogenphosphate + Undecaprenyl-diphospho-N-acetylmuramoyl-(N-acetylglucosamine)-L-alanyl-D-glutaminyl-meso-2,6-diaminopimeloyl-D-alanyl-D-alanine | cytosol | 6.3.1.2 | SAG0131_RS111760 | -
Peptidoglycan subunit synthesis | Peptidoglycan polymer (n-1 subunits) + proton + Undecaprenyl-diphospho-N-acetylmuramoyl-(N-acetylglucosamine)-L-ala-D-glu-meso-2,6-diaminopimeloyl-D-ala-D-ala → Peptidoglycan polymer (n subunits) + Carbon dioxide + Undecaprenyl diphosphate | cytosol | - | SAG0131_RS115330 or SAG0131_RS112585 or SAG0131_RS114495 | -
undecaprenyl-diphosphatase | Water + Undecaprenyl diphosphate → proton + hydrogenphosphate + Undecaprenyl phosphate | cytosol | 3.6.1.27 | WP_000905325.1 or SAG0131_RS115640 | -
Teichoic acid glucose substituted export | Peptidoglycan polymer (n-1 subunits) + Prenol-45n teichoic acid-glucose substituted ⇌ glycerol teichoic acid (n=45), linked, glucose substituted + Undecaprenyl phosphate | cytosol | - | - | -
Teichoic acid unsubstituted export | Peptidoglycan polymer (n-1 subunits) + Prenol-45n teichoic acid ⇌ glycerol teichoic acid (n=45), linked, unsubstituted + Undecaprenyl phosphate | cytosol | - | - | -
Polyglycerol-phosphate alpha-glucosyltransferase | Prenol-45n teichoic acid + 45 UDPglucose ⇌ 45 proton + Prenol-45n teichoic acid-glucose substituted + 45 UDP | cytosol | - | - | -
Ethanolamine ammonia-lyase | Ethanolamine → Acetaldehyde + Ammonium | cytosol | 4.3.1.7 | SAG0131_RS113980 or WP_000572890.1 | -
glucosamine-1-phosphate N-acetyltransferase | Acetyl-CoA + D-Glucosamine 1-phosphate → N-Acetyl-D-glucosamine 1-phosphate + Coenzyme A + proton | cytosol | 2.3.1.157 | 1154855.3.565_5_4.peg | -
glutamine synthetase (uaaAgld) | ATP + Ammonium + Undecaprenyl-diphospho-N-acetylmuramoyl-(N-acetylglucosamine)-L-alanyl-D-glutamyl-L-lysyl-D-alanyl-D-alanine → ADP + proton + hydrogenphosphate + Undecaprenyl-diphospho-N-acetylmuramoyl-(N-acetylglucosamine)-L-alanyl-D-glutaminyl-L-lysyl-D-alanyl-D-alanine | cytosol | 6.3.1.2 | SAG0131_RS111760 | -
Hexadecanoyl(palmitoyl)-glycerol-3-phosphate O-acyltransferase | Glycerol 3-phosphate + fa6coa,Iso-C16:0 CoA Isohexadecanoyl-CoA ⇌ 1-hexadecanoyl-sn-glycerol 3-phosphate + Coenzyme A | cytosol | - | WP_001021317.1 or (SAG0131_RS116985 and SAG0131_RS114105) | -
isoheptadecanoyl-UDP-glucosyltransferase (monoglucosyl) | 1,2-Diisoheptadecanoyl-sn-glycerol + UDPglucose ⇌ proton + Monoglucosyl-1,2 diisoheptadecanoylglycerol + UDP | cytosol | - | - | -
isoheptadecanoyl-UDP-glucosyltransferase (diglucosyl) | Monoglucosyl-1,2 diisoheptadecanoylglycerol + UDPglucose ⇌ Diglucosyl-1,2 diisoheptadecanoylglycerol + proton + UDP | cytosol | - | - | -
isoheptadecanoyl-lipoteichoic acid synthesis (n=24), linked, unsubstituted | 24 CDPglycerol + Diglucosyl-1,2 diisoheptadecanoylglycerol ⇌ 24 CMP + 24 proton + Isoheptadecanoyllipoteichoic acid (n=24), linked, unsubstituted | cytosol | 2.7.8.12 | - | -
Isoheptadecanoyl-lipoteichoic acid synthesis n=24 linked glucose substituted | Isoheptadecanoyllipoteichoic acid (n=24), linked, unsubstituted + 24 UDPglucose ⇌ 24 proton + Isoheptadecanoyllipoteichoic acid (n=24), linked, glucose substituted + 24 UDP | cytosol | - | - | -
Isoheptadecanoyl-lipoteichoic acid synthesis n=24 unlinked D-alanine substituted | 24 D-alanine + 24 ATP + Isoheptadecanoyllipoteichoic acid (n=24), linked, unsubstituted → 24 AMP + 24 Water + Isoheptadecanoyllipoteichoic acid (n=24), linked, D-alanine substituted + 24 Diphosphate | cytosol | - | SAG0131_RS111880 | -
isoheptadecanoyl-lipoteichoic acid synthesis (n=24), linked, N-acetylglucosamine substituted | Isoheptadecanoyllipoteichoic acid (n=24), linked, unsubstituted + 24 UDP-N-acetyl-alpha-D-glucosamine(2-) ⇌ 24 proton + Isoheptadecanoyllipoteichoic acid (n=24), linked, N-acetyl-D-glucosamine + 24 UDP | cytosol | 2.7.8.- | SAG0131_RS115630 | -
phosphoglucosamine mutase | D-Glucosamine 1-phosphate ⇌ D-Glucosamine 6-phosphate | cytosol | 5.4.2.10 | 1154855.3.1299_3.peg | -
Stearoyl-glycerol-3-phosphate O-acyltransferase | Glycerol 3-phosphate + Stearoyl-CoA (n-C18:0CoA) → 1-octadecanoyl-sn-glycerol 3-phosphate + Coenzyme A | cytosol | - | WP_001021317.1 or (SAG0131_RS114105 and SAG0131_RS116985) | -
Stearoyl-UDP-glucosyltransferase monoglucosyl | 1,2-Diacyl-sn-glycerol (dioctadecanoyl, n-C18:0) + UDPglucose → proton + Monoglucosyl-1,2 distearoylglycerol + UDP | cytosol | - | - | -
Stearoyl-UDP-glucosyltransferase diglucosyl | Monoglucosyl-1,2 distearoylglycerol + UDPglucose → Diglucosyl-1,2 distearoylglycerol + proton + UDP | cytosol | - | - | -
stearoyl-lipoteichoic acid synthesis (n=24), linked, unsubstituted | 24 CDPglycerol + Diglucosyl-1,2 distearoylglycerol ⇌ 24 CMP + 24 proton + Stearoyllipoteichoic acid (n=24), linked, unsubstituted | cytosol | 2.7.8.12 | - | -
Stearoyl-lipoteichoic acsd synthesis n=24 linked glucose substituted | Stearoyllipoteichoic acid (n=24), linked, unsubstituted + 24 UDPglucose ⇌ 24 proton + Stearoyllipoteichoic acid (n=24), linked, glucose substituted + 24 UDP | cytosol | - | - | -
Stearoyl-lipoteichoic acid synthesis n=24 unlinked D-alanine substituted | 24 D-alanine + 24 ATP + Stearoyllipoteichoic acid (n=24), linked, unsubstituted → 24 AMP + 24 Water + 24 Diphosphate + Stearoyllipoteichoic acid (n=24), linked, D-alanine substituted | cytosol | - | SAG0131_RS111880 | -
stearoyl-lipoteichoic acid synthesis (n=24), linked, N-acetylglucosamine substituted | Stearoyllipoteichoic acid (n=24), linked, unsubstituted + 24 UDP-N-acetyl-alpha-D-glucosamine(2-) ⇌ 24 proton + Stearoyllipoteichoic acid (n=24), linked, N-acetyl-D-glucosamine + 24 UDP | cytosol | 2.7.8.- | SAG0131_RS115630 | -
Tetradecanoyl-CoA(myristoyl)-glycerol-3-phosphate O-acyltransferase | Glycerol 3-phosphate + Tetradecanoyl-CoA (n-C14:0CoA) ⇌ 1-tetradecanoyl-sn-glycerol 3-phosphate + Coenzyme A | cytosol | - | WP_001021317.1 or (SAG0131_RS114105 and SAG0131_RS116985) | -
DTDP-4-Dehydrorhamnose 3, 5-Epimerase | dTDP-4-dehydro-6-deoxy-alpha-D-glucose(2-) → dTDP-4-dehydro-6-deoxy-L-mannose(2-) | cytosol | 5.1.3.13 | SAG0131_RS112805 or WP_000139154.1 | -
anteisoheptadecanoyl-lipoteichoic acid synthesis (n=24), linked, unsubstituted | 24 CDPglycerol + Diglucosyl-1,2 dianteisoheptadecanoylglycerol ⇌ Anteisoheptadecanoyllipoteichoic acid (n=24), linked, unsubstituted + 24 CMP + 24 proton | cytosol | 2.7.8.12 | - | -
Anteisoheptadecanoyl-lipoteichoic acid synthesis n=24 linked glucose substituted | Anteisoheptadecanoyllipoteichoic acid (n=24), linked, unsubstituted + 24 UDPglucose ⇌ Anteisoheptadecanoyllipoteichoic acid (n=24), linked, glucose substituted + 24 proton + 24 UDP | cytosol | - | - | -
Anteisoheptadecanoyl-lipoteichoic acid synthesis n=24 unlinked D-alanine substituted | Anteisoheptadecanoyllipoteichoic acid (n=24), linked, unsubstituted + 24 D-alanine + 24 ATP → Anteisoheptadecanoyllipoteichoic acid (n=24), linked, D-alanine substituted + 24 AMP + 24 Water + 24 Diphosphate | cytosol | - | SAG0131_RS111880 | -
anteisoheptadecanoyl-lipoteichoic acid synthesis (n=24), linked, N-acetylglucosamine substituted | Anteisoheptadecanoyllipoteichoic acid (n=24), linked, unsubstituted + 24 UDP-N-acetyl-alpha-D-glucosamine(2-) ⇌ Anteisoheptadecanoyllipoteichoic acid (n=24), linked, N-acetyl-D-glucosamine + 24 proton + 24 UDP | cytosol | 2.7.8.- | SAG0131_RS115630 | -
Myristoyl-lipoteichoic acid synthesis n=24 unlinked D-alanine substituted | 24 D-alanine + 24 ATP + Myristoyllipoteichoic acid (n=24), linked, unsubstituted → 24 AMP + 24 Water + Myristoyllipoteichoic acid (n=24), linked, D-alanine substituted + 24 Diphosphate | cytosol | - | SAG0131_RS111880 | -
Palmitoyl-lipoteichoic acid synthesis n=24 unlinked D-alanine substituted | 24 D-alanine + 24 ATP + Palmitoyllipoteichoic acid (n=24), linked, unsubstituted → 24 AMP + 24 Water + Palmitoyllipoteichoic acid (n=24), linked, D-alanine substituted + 24 Diphosphate | cytosol | - | SAG0131_RS111880 | -
Anteisopentadecanoyl-lipoteichoic acid synthesis n=24 unlinked D-alanine substituted | Anteisopentadecanoyllipoteichoic acid (n=24), linked, unsubstituted + 24 D-alanine + 24 ATP → Anteisopentadecanoyllipoteichoic acid (n=24), linked, D-alanine substituted + 24 AMP + 24 Water + 24 Diphosphate | cytosol | - | SAG0131_RS111880 | -
Isotetradecanoyl-lipoteichoic acid synthesis n=24 unlinked D-alanine substituted | 24 D-alanine + 24 ATP + Isotetradecanoyllipoteichoic acid (n=24), linked, unsubstituted → 24 AMP + 24 Water + Isotetradecanoyllipoteichoic acid (n=24), linked, D-alanine substituted + 24 Diphosphate | cytosol | - | SAG0131_RS111880 | -
Isopentadecanoyl-lipoteichoic acid synthesis n=24 unlinked D-alanine substituted | 24 D-alanine + 24 ATP + Isopentadecanoyllipoteichoic acid (n=24), linked, unsubstituted → 24 AMP + 24 Water + Isopentadecanoyllipoteichoic acid (n=24), linked, D-alanine substituted + 24 Diphosphate | cytosol | - | SAG0131_RS111880 | -
Isohexadecanoyl-lipoteichoic acid synthesis n=24 unlinked D-alanine substituted | 24 D-alanine + 24 ATP + Isohexadecanoyllipoteichoic acid (n=24), linked, unsubstituted → 24 AMP + 24 Water + Isohexadecanoyllipoteichoic acid (n=24), linked, D-alanine substituted + 24 Diphosphate | cytosol | - | SAG0131_RS111880 | -
myristoyl-lipoteichoic acid synthesis (n=24), linked, N-acetylglucosamine substituted | Myristoyllipoteichoic acid (n=24), linked, unsubstituted + 24 UDP-N-acetyl-alpha-D-glucosamine(2-) ⇌ 24 proton + Myristoyllipoteichoic acid (n=24), linked, N-acetyl-D-glucosamine + 24 UDP | cytosol | 2.7.8.- | SAG0131_RS115630 | -
palmitoyl-lipoteichoic acid synthesis (n=24), linked, N-acetylglucosamine substituted | Palmitoyllipoteichoic acid (n=24), linked, unsubstituted + 24 UDP-N-acetyl-alpha-D-glucosamine(2-) ⇌ 24 proton + Palmitoyllipoteichoic acid (n=24), linked, N-acetyl-D-glucosamine + 24 UDP | cytosol | 2.7.8.- | SAG0131_RS115630 | -
anteisopentadecanoyl-lipoteichoic acid synthesis (n=24), linked, N-acetylglucosamine substituted | Anteisopentadecanoyllipoteichoic acid (n=24), linked, unsubstituted + 24 UDP-N-acetyl-alpha-D-glucosamine(2-) ⇌ Anteisopentadecanoyllipoteichoic acid (n=24), linked, N-acetyl-D-glucosamine + 24 proton + 24 UDP | cytosol | 2.7.8.- | SAG0131_RS115630 | -
isotetradecanoyl-lipoteichoic acid synthesis (n=24), linked, N-acetylglucosamine substituted | Isotetradecanoyllipoteichoic acid (n=24), linked, unsubstituted + 24 UDP-N-acetyl-alpha-D-glucosamine(2-) ⇌ 24 proton + Isotetradecanoyllipoteichoic acid (n=24), linked, N-acetyl-D-glucosamine + 24 UDP | cytosol | 2.7.8.- | SAG0131_RS115630 | -
isopentadecanoyl-lipoteichoic acid synthesis (n=24), linked, N-acetylglucosamine substituted | Isopentadecanoyllipoteichoic acid (n=24), linked, unsubstituted + 24 UDP-N-acetyl-alpha-D-glucosamine(2-) ⇌ 24 proton + Isopentadecanoyllipoteichoic acid (n=24), linked, N-acetyl-D-glucosamine + 24 UDP | cytosol | 2.7.8.- | SAG0131_RS115630 | -
isohexadecanoyl-lipoteichoic acid synthesis (n=24), linked, N-acetylglucosamine substituted | Isohexadecanoyllipoteichoic acid (n=24), linked, unsubstituted + 24 UDP-N-acetyl-alpha-D-glucosamine(2-) ⇌ 24 proton + Isohexadecanoyllipoteichoic acid (n=24), linked, N-acetyl-D-glucosamine + 24 UDP | cytosol | 2.7.8.- | SAG0131_RS115630 | -
UDP-N-acetylenolpyruvoylglucosamine reductase | proton + Nicotinamide adenine dinucleotide phosphate - reduced + UDP-N-acetyl-3-O-(1-carboxyvinyl)-D-glucosamine → Nicotinamide adenine dinucleotide phosphate + UDP-N-acetylmuramate | cytosol | 1.1.1.158 | SAG0131_RS110840 or murB [WP_000598027.1] | -
UDP-N-acetylmuramoyl-L-alanine synthetase | L-alanine + ATP + UDP-N-acetylmuramate → ADP + proton + hydrogenphosphate + UDP-N-acetylmuramoyl-L-alanine | cytosol | 6.3.2.8 | SAG0131_RS117640 | -
UDP-N-acetylmuramoyl-L-alanyl-D-glutamate synthetase | ATP + D-Glutamate + UDP-N-acetylmuramoyl-L-alanine → ADP + proton + hydrogenphosphate + UDP-N-acetylmuramoyl-L-alanyl-D-glutamate | cytosol | 6.3.2.9 | SAG0131_RS114420 or murD [WP_000849681.1] | -
UDP-N-acetylmuramoyl-L-alanyl-D-glutamate:L-lysine ligase | ATP + L-lysine + UDP-N-acetylmuramoyl-L-alanyl-D-glutamate ⇌ ADP + proton + hydrogenphosphate + UDP-N-acetylmuramoyl-L-alanyl-alpha-D-glutamyl-L-lysine | cytosol | - | SAG0131_RS116490 or WP_000412413.1 | -
UDP-N-acetylmuramoyl-L-alanyl-D-glutamyl-meso-2,6-diaminopimelate synthetase | meso-2,6-Diaminoheptanedioate + ATP + UDP-N-acetylmuramoyl-L-alanyl-D-glutamate → ADP + proton + hydrogenphosphate + UDP-N-acetylmuramoyl-L-alanyl-D-gamma-glutamyl-meso-2,6-diaminopimelate | cytosol | 6.3.2.13 | - | -
UDP-N-acetylmuramoyl-L-alanyl-D-glutamyl-meso-2,6-diaminopimeloyl-D-alanyl-D-alanine synthetase | D-Alanyl-D-alanine + ATP + UDP-N-acetylmuramoyl-L-alanyl-D-gamma-glutamyl-meso-2,6-diaminopimelate → ADP + proton + hydrogenphosphate + UDP-N-acetylmuramoyl-L-alanyl-D-glutamyl-meso-2,6-diaminopimeloyl-D-alanyl-D-alanine | cytosol | 6.3.2.15 | - | -
Undecaprenyl diphosphate synthase | Farnesyl diphosphate + 8 Isopentenyl diphosphate → 8 Diphosphate + Undecaprenyl diphosphate | cytosol | 2.5.1.31 | SAG0131_RS112205 | -
URFGTT | 2-Octaprenyl-6-methoxy-1,4-benzoquinone + S-Adenosyl-L-methionine → 2-Octaprenyl-3-methyl-6-methoxy-1,4-benzoquinone + S-Adenosyl-L-homocysteine + proton | cytosol | 2.1.1.- | 1154855.3.135_13.peg or 1154855.3.137_13.peg | -